One subsystem of AGORA 1.03 Acinetobacter junii SH205, a genome-scale metabolic model of Acinetobacter junii SH205: 5 reactions and 3 genes.

1. Propanoate:CoA ligase (AMP-forming) irreversible
   ATP + H+ + propionate => Propinol adenylate + Diphosphate  (cytosol)
   Genes: 575587.3.peg.1835

2. Propinol Adenylate:Coa Ligase (AMP-Forming) Ec:6.2.1.17 Ec:6.2.1.1
   Propinol adenylate + CoA <=> AMP + H+ + Propanoyl-CoA  (cytosol)
   Genes: 575587.3.peg.1835

3. ATP:(R)-Glycerate 3-Phosphotransferase Ec:2.7.1.31
   ATP + D-glycerate => 3-Phospho-D-glycerate + ADP + H+  (cytosol)

4. Isocitrate:NADP+ Oxidoreductase (Decarboxylating) Ec:1.1.1.42
   Isocitrate + NADP+ <=> oxalatosuccinate(3-) + H+ + NADPH  (cytosol)
   Genes: 575587.3.peg.274 and 575587.3.peg.277

5. Oxalosuccinate:NADP+ Oxidoreductase (Decarboxylating) Ec:1.1.1.42
   oxalatosuccinate(3-) + H+ => 2-Oxoglutarate + CO2  (cytosol)
   Genes: 575587.3.peg.274 and 575587.3.peg.277

Genes: 575587.3.peg.274, 575587.3.peg.277, 575587.3.peg.1835

Subsystem: Unassigned